A KEGG organism pathway
Organism: Passer montanus (Eurasian tree sparrow) (Eukaryotes > Animals > Birds > Passeriformes) (part 10 of 13)
The steps and any description are KEGG's general ones. This genome's genes are matched to them by orthology.

Further reactions
  19-Oxotestosterone <=> 19-Hydroxytestosterone. 19-Hydroxytestosterone + [Reduced NADPH---hemoprotein reductase] + Oxygen <=> 19-Oxotestosterone + [Oxidized NADPH---hemoprotein reductase] + 2 H2O (R04761, EC 1.14.14.14). Catalysed by aromatase: 120508816.
  19-Hydroxytestosterone <=> Testosterone. Testosterone + [Reduced NADPH---hemoprotein reductase] + Oxygen <=> 19-Hydroxytestosterone + [Oxidized NADPH---hemoprotein reductase] + H2O (R02501, EC 1.14.14.14). Catalysed by aromatase: 120508816.
  Testosterone <=> Androstenediol. Testosterone + H+ + NADH <=> Androstenediol + NAD+ (R02499, EC 1.1.1.145, 5.3.3.1). Catalysed by 3beta-hydroxy-Delta5-steroid dehydrogenase / steroid Delta-isomerase: 120506495.
  Estriol <=> 16alpha-Hydroxyestrone. Estriol + NAD+ <=> 16alpha-Hydroxyestrone + NADH + H+ (R04681, EC 1.1.1.62). Catalysed by 17beta-estradiol 17-dehydrogenase: HSD17B1; 17beta-estradiol 17-dehydrogenase / very-long-chain 3-oxoacyl-CoA reductase: HSD17B12; 17beta-estradiol 17-dehydrogenase / 3alpha(17beta)-hydroxysteroid dehydrogenase (NAD+): HSD17B2; 17beta-estradiol 17-dehydrogenase / 3beta-hydroxysteroid 3-dehydrogenase: HSD17B7.
  Estriol <=> 16alpha-Hydroxyestrone. Estriol + NADP+ <=> 16alpha-Hydroxyestrone + NADPH + H+ (R04682, EC 1.1.1.62). Catalysed by 17beta-estradiol 17-dehydrogenase: HSD17B1; 17beta-estradiol 17-dehydrogenase / very-long-chain 3-oxoacyl-CoA reductase: HSD17B12; 17beta-estradiol 17-dehydrogenase / 3alpha(17beta)-hydroxysteroid dehydrogenase (NAD+): HSD17B2; 17beta-estradiol 17-dehydrogenase / 3beta-hydroxysteroid 3-dehydrogenase: HSD17B7.
  Estrone <=> Estradiol-17beta. Estradiol-17beta + NADP+ <=> Estrone + NADPH + H+ (R02353, EC 1.1.1.62). Catalysed by 17beta-estradiol 17-dehydrogenase: HSD17B1; 17beta-estradiol 17-dehydrogenase / very-long-chain 3-oxoacyl-CoA reductase: HSD17B12; 17beta-estradiol 17-dehydrogenase / 3alpha(17beta)-hydroxysteroid dehydrogenase (NAD+): HSD17B2; 17beta-estradiol 17-dehydrogenase / 3beta-hydroxysteroid 3-dehydrogenase: HSD17B7.
  Estrone <=> 16alpha-Hydroxyestrone. Estrone + H+ + Oxygen + NADPH <=> 16alpha-Hydroxyestrone + NADP+ + H2O (R02356, EC 1.14.14.1). Catalysed by cytochrome P450 family 3 subfamily A: 120513096, 120513276.
  Thymine <=> Thymidine. Thymidine + Orthophosphate <=> Thymine + 2-Deoxy-D-ribose 1-phosphate (R01570, EC 2.4.2.4). Catalysed by thymidine phosphorylase: TYMP (120500110).
  Thymidine <=> dTMP. ATP + Thymidine <=> ADP + dTMP (R01567, EC 2.7.1.21). Catalysed by thymidine kinase: TK2 (120497790), TK1 (120505452).
  dTMP <=> dTDP. dTDP + H2O <=> dTMP + Orthophosphate (R02092, EC 3.6.1.5). Catalysed by apyrase: ENTPD1, ENTPD3, 120507357, 120507529, 120507530.
  dTDP <=> dTTP. dTTP + H2O <=> dTDP + Orthophosphate (R02095, EC 3.6.1.5). Catalysed by apyrase: ENTPD1, ENTPD3, 120507357, 120507529, 120507530.
  dTTP <=> dTMP. dTTP + H2O <=> dTMP + Diphosphate (R11323, EC 3.6.1.9, 3.6.1.-). Catalysed by ectonucleotide pyrophosphatase/phosphodiesterase family member 1/3: 120501267, 120501497; putative bifunctional nucleoside triphosphate pyrophosphatase / methyltransferase: ASMTL.
  Thymidine <=> dTMP. dTMP + H2O <=> Thymidine + Orthophosphate (R01569, EC 3.1.3.5, 3.1.3.89). Catalysed by 5'-nucleotidase: NT5C2, NT5C, 120505881, 120508213, 120511414, NT5M, NT5C1A; 5'-deoxynucleotidase: HDDC2; 5'-nucleotidase: NT5E.
  iGb3-Cer + UDP-N-acetyl-D-galactosamine <=> iGb4-Cer. UDP-N-acetyl-D-galactosamine + iGb3-Cer <=> UDP + iGb4-Cer (R11321, EC 2.4.1.79). Catalysed by galactosylgalactosylglucosylceramide beta-D-acetylgalactosaminyltransferase: B3GALNT1.
  iGb4-Cer + UDP-N-acetyl-D-galactosamine <=> (Gal)2 (GalNAc)2 (Glc)1 (Cer)1. UDP-N-acetyl-D-galactosamine + iGb4-Cer <=> UDP + G02977 (R11322, EC 2.4.1.88). Catalysed by globoside alpha-N-acetylgalactosaminyltransferase: 120512426.
  Thomsen-Friedenreich antigen <=> Sialyl T antigen. CMP-N-acetylneuraminate + Thomsen-Friedenreich antigen <=> CMP + Sialyl T antigen (R05913, EC 2.4.3.4). Catalysed by beta-galactoside alpha-2,3-sialyltransferase (sialyltransferase 4A): ST3GAL1 (120505163); beta-galactoside alpha-2,3-sialyltransferase (sialyltransferase 4B): ST3GAL2 (120508015).
  Sialyl T antigen <=> (Gal)1 (GalNAc)1 (Neu5Ac)2 (Ser/Thr)1. CMP-N-acetylneuraminate + Sialyl T antigen <=> CMP + G00027 (R05914, EC 2.4.3.3, 2.4.3.7). Catalysed by N-acetylgalactosaminide alpha-2,6-sialyltransferase (sialyltransferase 7C): ST6GALNAC3 (120503210); N-acetylgalactosaminide alpha-2,6-sialyltransferase (sialyltransferase 7D): ST6GALNAC4 (120507386); alpha-N-acetylgalactosaminide alpha-2,6-sialyltransferase (sialyltransferase 7A): ST6GALNAC1 (120505661); alpha-N-acetylgalactosaminide alpha-2,6-sialyltransferase (sialyltransferase 7B): ST6GALNAC2 (120505616).
  (GalNAc)1 (GlcNAc)1 (Ser/Thr)1 <=> (Gal)1 (GalNAc)1 (GlcNAc)1 (Ser/Thr)1. UDP-D-galactose + G00031 <=> UDP + G00032 (R07628, EC 2.4.1.-). Catalysed by beta-1,4-galactosyltransferase 5: B4GALT5.
  Biotin <=> Biotinyl-5'-AMP. ATP + Biotin <=> Diphosphate + Biotinyl-5'-AMP (R01074, EC 6.3.4.10, 6.3.4.11, 6.3.4.15, 6.3.4.9). Catalysed by biotin---protein ligase: HLCS (120511785).
  Biotinyl-5'-AMP <=> Holo-[carboxylase]. Biotinyl-5'-AMP + Apo-[carboxylase] <=> AMP + Holo-[carboxylase] (R05145, EC 6.3.4.10, 6.3.4.11, 6.3.4.15, 6.3.4.9). Catalysed by biotin---protein ligase: HLCS.
  HCO3- <=> CO2. HCO3- + H+ <=> CO2 + H2O (R10092, EC 4.2.1.1). Catalysed by carbonic anhydrase: 120495766, 120495777, 120495778, CA5A (120496215), CA7 (120497115), CA8 (120499332), 120502479, CA14 (120502610), 120509642, CA6 (120510991), CA12 (120513006); carbonic anhydrase 2: 120495786; carbonic anhydrase 4: CA4 (120507716).
  Starch <=> alpha-D-Glucose. Starch + H2O <=> D-Glucose + Starch (R01790, EC 3.2.1.3). Catalysed by maltase-glucoamylase: SI.
  Starch <=> Dextrin. Starch <=> Dextrin + Maltose (R02112, EC 3.2.1.1). Catalysed by alpha-amylase: 120498849, 120510433.
  Maltodextrin <=> Maltose. Maltodextrin + H2O <=> Maltose (R11262, EC 3.2.1.1). Catalysed by alpha-amylase: 120498849, 120510433.
  Maltose <=> D-Glucose. Maltose + H2O <=> 2 D-Glucose (R00028, EC 3.2.1.20). Catalysed by alpha-glucosidase: 120498137; maltase-glucoamylase: SI; lysosomal alpha-glucosidase: GAA, 120513087; neutral alpha-glucosidase C: GANC.
  S-Adenosyl-L-homocysteine <=> S-Adenosyl-L-methionine. S-Adenosyl-L-methionine + Glycine <=> S-Adenosyl-L-homocysteine + Sarcosine (R00367, EC 2.1.1.20). Catalysed by glycine N-methyltransferase: GNMT (120500924).
  6-Pyruvoyltetrahydropterin <=> 6-Lactoyl-5,6,7,8-tetrahydropterin. 6-Lactoyl-5,6,7,8-tetrahydropterin + NADP+ <=> 6-Pyruvoyltetrahydropterin + NADPH + H+ (R04285, EC 1.1.1.184, 1.1.1.21). Catalysed by aldehyde reductase: 120501564, 120501565, 120501706, 120501716; carbonyl reductase 1: 120503114.
  6-Lactoyl-5,6,7,8-tetrahydropterin <=> Tetrahydrobiopterin. Tetrahydrobiopterin + NADP+ <=> 6-Lactoyl-5,6,7,8-tetrahydropterin + NADPH + H+ (R01813, EC 1.1.1.153). Catalysed by sepiapterin reductase: SPR.
  Tetrahydrobiopterin <=> Dihydrobiopterin. Dihydrobiopterin + NADH + H+ <=> Tetrahydrobiopterin + NAD+ (R01793, EC 1.5.1.34). Catalysed by dihydropteridine reductase: QDPR (120497464).
  7,8-Dihydrobiopterin <=> Sepiapterin. 7,8-Dihydrobiopterin + NADP+ <=> Sepiapterin + NADPH + H+ (R02975, EC 1.1.1.153, 1.1.1.184). Catalysed by sepiapterin reductase: SPR; carbonyl reductase 1: 120503114.
  Tetrahydrobiopterin <=> Dihydrobiopterin. Dihydrobiopterin + NADPH + H+ <=> Tetrahydrobiopterin + NADP+ (R01794, EC 1.5.1.34). Catalysed by dihydropteridine reductase: QDPR.
  Tetrahydrobiopterin <=> 4a-Hydroxytetrahydrobiopterin. L-Phenylalanine + Tetrahydrobiopterin + Oxygen <=> L-Tyrosine + 4a-Hydroxytetrahydrobiopterin (R07211, EC 1.14.16.1). Catalysed by phenylalanine-4-hydroxylase: PAH.
  4a-Hydroxytetrahydrobiopterin <=> Dihydrobiopterin. 4a-Hydroxytetrahydrobiopterin <=> Dihydrobiopterin + H2O (R04734, EC 4.2.1.96). Catalysed by 4a-hydroxytetrahydrobiopterin dehydratase: PCBD1 (120496116), PCBD2 (120498626).
  Tetrahydrobiopterin <=> 4a-Hydroxytetrahydrobiopterin. L-Tyrosine + Tetrahydrobiopterin + Oxygen <=> 3,4-Dihydroxy-L-phenylalanine + 4a-Hydroxytetrahydrobiopterin (R07212, EC 1.14.16.2). Catalysed by tyrosine 3-monooxygenase: 120501694, TH.
  Tetrahydrobiopterin <=> 4a-Hydroxytetrahydrobiopterin. L-Tryptophan + Tetrahydrobiopterin + Oxygen <=> 5-Hydroxy-L-tryptophan + 4a-Hydroxytetrahydrobiopterin (R07213, EC 1.14.16.4). Catalysed by tryptophan 5-monooxygenase: TPH2, TPH1.
  Tetrahydrobiopterin <=> 6-(1'-Hydroxy-2'-oxopropyl)-tetrahydropterin. Tetrahydrobiopterin + NADP+ <=> 6-(1'-Hydroxy-2'-oxopropyl)-tetrahydropterin + NADPH + H+ (R11764, EC 1.1.1.21). Catalysed by aldehyde reductase: 120501564, 120501565, 120501706, 120501716.
  6-(1'-Hydroxy-2'-oxopropyl)-tetrahydropterin <=> 6-Pyruvoyltetrahydropterin. 6-(1'-Hydroxy-2'-oxopropyl)-tetrahydropterin + NADP+ <=> 6-Pyruvoyltetrahydropterin + NADPH + H+ (R11763, EC 1.1.1.153). Catalysed by sepiapterin reductase: SPR.
  Tetrahydrobiopterin <=> 7,8-Dihydrobiopterin. Tetrahydrobiopterin + NADP+ <=> 7,8-Dihydrobiopterin + NADPH + H+ (R11765, EC 1.5.1.3). Catalysed by dihydrofolate reductase: DHFR.
  Naringenin <=> Naringenin 7-O-beta-D-glucoside. Naringenin 7-O-beta-D-glucoside + H2O <=> Naringenin + beta-D-Glucose (R13081, EC 3.2.1.21). Catalysed by beta-glucosidase: 120511710.
  N-Acetylneuraminate <=> N-Acetyl-D-mannosamine. N-Acetylneuraminate <=> N-Acetyl-D-mannosamine + Pyruvate (R01811, EC 4.1.3.3). Catalysed by N-acetylneuraminate lyase: NPL (120510489).
  Tyramine <=> 4-Hydroxyphenylacetaldehyde. Tyramine + H2O + Oxygen <=> 4-Hydroxyphenylacetaldehyde + Ammonia + Hydrogen peroxide (R02382, EC 1.4.3.21, 1.4.3.4). Catalysed by monoamine oxidase: MAOB, 120511861; primary-amine oxidase: 120496609.
  Very-long-chain acyl-CoA <=> Very-long-chain trans-2,3-dehydroacyl-CoA. Very-long-chain acyl-CoA + NADP+ <=> Very-long-chain trans-2,3-dehydroacyl-CoA + NADPH + H+ (R10828, EC 1.3.1.93). Catalysed by very-long-chain enoyl-CoA reductase: 120508662, 120510871.
  1,3-Diaminopropane <=> 3-Aminopropanal. 1,3-Diaminopropane + Oxygen + H2O <=> 3-Aminopropanal + Ammonia + Hydrogen peroxide (R03139, EC 1.4.3.21). Catalysed by primary-amine oxidase: 120496609.
  (S)-4-Hydroxymandelonitrile <=> Dhurrin. Dhurrin + H2O <=> (S)-4-Hydroxymandelonitrile + beta-D-Glucose (R10035, EC 3.2.1.21). Catalysed by beta-glucosidase: 120511710.
  Sphinganine <=> Sphinganine 1-phosphate. ATP + Sphinganine <=> ADP + Sphinganine 1-phosphate (R02976, EC 2.7.1.91). Catalysed by sphingosine kinase: SPHK1.
  Sphinganine 1-phosphate <=> Ethanolamine phosphate. Sphinganine 1-phosphate <=> Ethanolamine phosphate + Hexadecanal (R02464, EC 4.1.2.27). Catalysed by sphinganine-1-phosphate aldolase: SGPL1.
  Ethanolamine phosphate <=> Acetaldehyde. Ethanolamine phosphate + H2O <=> Acetaldehyde + Ammonia + Orthophosphate (R00748, EC 4.2.3.2). Catalysed by ethanolamine-phosphate phospho-lyase: ETNPPL (120502714).
  Sphinganine <=> Dihydroceramide. Dihydroceramide + H2O <=> Fatty acid + Sphinganine (R06518, EC 3.5.1.23). Catalysed by dihydroceramidase: ACER3 (120498410); acid ceramidase: ASAH1; neutral ceramidase: ASAH2.
  Sphinganine <=> Sphinganine 1-phosphate. Sphinganine 1-phosphate + H2O <=> Sphinganine + Orthophosphate (R06520, EC 3.1.3.4). Catalysed by phospholipid phosphatase: PLPP2, PLPP1, PLPP3; sphingosine-1-phosphate phosphatase 1: SGPP1 (120513518); sphingosine-1-phosphate phosphotase 2: SGPP2 (120508563).
  Phytosphingosine <=> Phytoceramide. Phytoceramide + H2O <=> Fatty acid + Phytosphingosine (R06528, EC 3.5.1.23). Catalysed by acid ceramidase: ASAH1; neutral ceramidase: ASAH2.
  N-Acylsphingosine <=> Ceramide 1-phosphate. ATP + N-Acylsphingosine <=> ADP + Ceramide 1-phosphate (R01495, EC 2.7.1.138). Catalysed by ceramide kinase: CERK (120510702).
  N-Acylsphingosine <=> Sphingosine. Acyl-CoA + Sphingosine <=> CoA + N-Acylsphingosine (R01496, EC 2.3.1.291, 2.3.1.297, 2.3.1.298, 2.3.1.299). Catalysed by sphingoid base N-stearoyltransferase: CERS1; sphingoid base N-palmitoyltransferase: CERS6, CERS5; very-long-chain ceramide synthase: CERS4, CERS2; very-long-chain ceramide synthase / ultra-long-chain ceramide synthase: CERS3.
  Sphingosine <=> Psychosine. UDP-alpha-D-galactose + Sphingosine <=> UDP + Psychosine (R01928, EC 2.4.1.47). Catalysed by ceramide galactosyltransferase: 120502064, UGT8.
  Sphingosine <=> Sphingosine 1-phosphate. Sphingosine 1-phosphate + H2O <=> Sphingosine + Orthophosphate (R06521, EC 3.1.3.4). Catalysed by phospholipid phosphatase: PLPP2, PLPP1, PLPP3; sphingosine-1-phosphate phosphatase 1: SGPP1; sphingosine-1-phosphate phosphotase 2: SGPP2.
  Sphingosine <=> Psychosine. Psychosine + H2O <=> D-Galactose + Sphingosine (R13179, EC 3.2.1.46). Catalysed by galactosylceramidase: GALC (120503795).
  N-Acylsphingosine <=> Glucosylceramide. Glucosylceramide + H2O <=> D-Glucose + N-Acylsphingosine (R01498, EC 3.2.1.45). Catalysed by glucosylceramidase: 120498940, 120498943; non-lysosomal glucosylceramidase: GBA2 (120502363).
  N-Acylsphingosine <=> Sphingomyelin. Sphingomyelin + H2O <=> N-Acylsphingosine + Choline phosphate (R02541, EC 3.1.4.12). Catalysed by sphingomyelin phosphodiesterase: SMPD1 (120499992); sphingomyelin phosphodiesterase 2: SMPD2 (120495841); sphingomyelin phosphodiesterase 3: SMPD3 (120508132); sphingomyelin phosphodiesterase 4: SMPD4 (120510221); ectonucleotide pyrophosphatase/phosphodiesterase family member 7: ENPP7 (120505557).
  N-Acylsphingosine <=> Galactosylceramide. Galactosylceramide + H2O <=> D-Galactose + N-Acylsphingosine (R03617, EC 3.2.1.46). Catalysed by galactosylceramidase: GALC.
  Galactosylceramide <=> GM4. Galactosylceramide + N-Acetylneuraminate <=> GM4 + H2O (R04018, EC 3.2.1.18). Catalysed by sialidase-1: 120513773; sialidase-2/3/4: NEU3 (120496520), NEU2 (120500940), NEU4 (120511234).
  Galactosylceramide <=> Sulfatide. Sulfatide + H2O <=> Galactosylceramide + Sulfate (R04856, EC 3.1.6.8). Catalysed by arylsulfatase A: ARSA (120503397).
  N-Acylsphingosine <=> Ceramide 1-phosphate. Ceramide 1-phosphate + H2O <=> N-Acylsphingosine + Orthophosphate (R06522, EC 3.1.3.4). Catalysed by phospholipid phosphatase: PLPP2, PLPP1, PLPP3; sphingosine-1-phosphate phosphatase 1: SGPP1; sphingosine-1-phosphate phosphotase 2: SGPP2.
  N-Acylsphingosine <=> Sphingomyelin. N-Acylsphingosine + Phosphatidylcholine <=> Sphingomyelin + 1,2-Diacyl-sn-glycerol (R08969, EC 2.7.8.27). Catalysed by sphingomyelin synthase / ceramide phosphoethanolamine synthase / phosphatidylethanolamine phospholipase C: SGMS1 (120499694), SGMS2 (120502799).
  S-(Hydroxymethyl)glutathione <=> S-Formylglutathione. S-(Hydroxymethyl)glutathione + NAD+ <=> S-Formylglutathione + NADH + H+ (R06983, EC 1.1.1.284). Catalysed by S-(hydroxymethyl)glutathione dehydrogenase / alcohol dehydrogenase: 120502848.
  S-Formylglutathione <=> Formate. S-Formylglutathione + H2O <=> Formate + Glutathione (R00527, EC 3.1.2.12). Catalysed by S-formylglutathione hydrolase: ESD (120505755).
  (GlcNAc)2 (Man)5 (Asn)1 <=> (GlcNAc)3 (Man)5 (Asn)1. UDP-N-acetyl-D-glucosamine + G00012 <=> UDP + G00013 (R05983, EC 2.4.1.101). Catalysed by alpha-1,3-mannosyl-glycoprotein beta-1,2-N-acetylglucosaminyltransferase: MGAT1 (120506972).
  (GalNAc)2 (GlcA)1 (S)2 <=> DWA-2. G12336 + H2O <=> DWA-2 + N-Acetylgalactosamine 4-sulfate (R07825, EC 3.2.1.35). Catalysed by hyaluronoglucosaminidase: 120510742, SPAM1, HYAL2, HYAL1, HYAL3.
  Molybdoenzyme molybdenum cofactor <=> Thio-molybdenum cofactor. Molybdoenzyme molybdenum cofactor + L-Cysteine + Reduced acceptor + H+ <=> Thio-molybdenum cofactor + L-Alanine + H2O + Acceptor (R11583, EC 2.8.1.9). Catalysed by molybdenum cofactor sulfurtransferase: MOCOS (120503004).
  Dopamine <=> 3,4-Dihydroxyphenylacetaldehyde. Dopamine + H2O + Oxygen <=> 3,4-Dihydroxyphenylacetaldehyde + Ammonia + Hydrogen peroxide (R04300, EC 1.4.3.21, 1.4.3.4). Catalysed by monoamine oxidase: MAOB, 120511861; primary-amine oxidase: 120496609.
  Dopamine <=> 3-Methoxytyramine. S-Adenosyl-L-methionine + Dopamine <=> S-Adenosyl-L-homocysteine + 3-Methoxytyramine (R04301, EC 2.1.1.6). Catalysed by catechol O-methyltransferase: 120500060, COMT (120509721).
  3-Methoxytyramine <=> 3-Methoxy-4-hydroxyphenylacetaldehyde. 3-Methoxytyramine + H2O + Oxygen <=> 3-Methoxy-4-hydroxyphenylacetaldehyde + Hydrogen peroxide + Ammonia (R04890, EC 1.4.3.4). Catalysed by monoamine oxidase: MAOB, 120511861.
  3-Methoxy-4-hydroxyphenylacetaldehyde <=> Homovanillate. 3-Methoxy-4-hydroxyphenylacetaldehyde + NAD+ + H2O <=> Homovanillate + NADH + H+ (R04888, EC 1.2.1.5). Catalysed by aldehyde dehydrogenase (NAD(P)+): 120503654, 120503656.
  Homovanillate <=> 3,4-Dihydroxyphenylacetate. S-Adenosyl-L-methionine + 3,4-Dihydroxyphenylacetate <=> S-Adenosyl-L-homocysteine + Homovanillate (R03304, EC 2.1.1.6). Catalysed by catechol O-methyltransferase: 120500060, COMT.
  3-Methoxy-4-hydroxyphenylacetaldehyde <=> Homovanillate. 3-Methoxy-4-hydroxyphenylacetaldehyde + NADP+ + H2O <=> Homovanillate + NADPH + H+ (R04889, EC 1.2.1.5). Catalysed by aldehyde dehydrogenase (NAD(P)+): 120503654, 120503656.
  gamma-L-Glutamyl-L-cysteine <=> 5-Oxoproline + L-Cysteine (R02743, EC 4.3.2.9). Catalysed by gamma-glutamylcyclotransferase: GGCT (120503975).
  5-Oxoproline <=> L-Glutamate. ATP + 5-Oxoproline + 2 H2O <=> ADP + Orthophosphate + L-Glutamate (R00251, EC 3.5.2.9). Catalysed by 5-oxoprolinase (ATP-hydrolysing): OPLAH (120504168).
  Propanoate <=> Propanoyl-CoA. ATP + Propanoate + CoA <=> AMP + Diphosphate + Propanoyl-CoA (R00925, EC 6.2.1.1, 6.2.1.17). Catalysed by acetyl-CoA synthetase: ACSS1, ACSS2; propionyl-CoA synthetase: ACSS3 (120499803).
  D-Tagatose 6-phosphate <=> D-Tagatose 1,6-bisphosphate. D-Tagatose 6-phosphate + ATP <=> D-Tagatose 1,6-bisphosphate + ADP (R03236, EC 2.7.1.11). Catalysed by 6-phosphofructokinase 1: PFKL, PFKM, PFKP.
  D-Tagatose 6-phosphate <=> D-Tagatose 1,6-bisphosphate. CTP + D-Tagatose 6-phosphate <=> CDP + D-Tagatose 1,6-bisphosphate (R03237, EC 2.7.1.11). Catalysed by 6-phosphofructokinase 1: PFKL, PFKM, PFKP.
  D-Tagatose 6-phosphate <=> D-Tagatose 1,6-bisphosphate. UTP + D-Tagatose 6-phosphate <=> UDP + D-Tagatose 1,6-bisphosphate (R03238, EC 2.7.1.11). Catalysed by 6-phosphofructokinase 1: PFKL, PFKM, PFKP.
  D-Tagatose 6-phosphate <=> D-Tagatose 1,6-bisphosphate. ITP + D-Tagatose 6-phosphate <=> IDP + D-Tagatose 1,6-bisphosphate (R03239, EC 2.7.1.11). Catalysed by 6-phosphofructokinase 1: PFKL, PFKM, PFKP.
  D-myo-Inositol 1,4,5-trisphosphate <=> 1D-myo-Inositol 1,4-bisphosphate. D-myo-Inositol 1,4,5-trisphosphate + H2O <=> 1D-myo-Inositol 1,4-bisphosphate + Orthophosphate (R03394, EC 3.1.3.56). Catalysed by inositol polyphosphate 5-phosphatase INPP5A: INPP5A; inositol polyphosphate 5-phosphatase INPP5J/K: INPP5K, INPP5J.
  myo-Inositol 4-phosphate <=> myo-Inositol. myo-Inositol 4-phosphate + H2O <=> myo-Inositol + Orthophosphate (R01186, EC 3.1.3.25). Catalysed by myo-inositol-1(or 4)-monophosphatase: IMPA1, IMPA2.
  D-myo-Inositol 1,4,5-trisphosphate <=> 1D-myo-Inositol 1,3,4,5-tetrakisphosphate. 1D-myo-Inositol 1,3,4,5-tetrakisphosphate + H2O <=> D-myo-Inositol 1,4,5-trisphosphate + Orthophosphate (R03434, EC 3.1.3.62). Catalysed by multiple inositol-polyphosphate phosphatase / 2,3-bisphosphoglycerate 3-phosphatase: MINPP1.
  1D-myo-Inositol 1,3,4,5-tetrakisphosphate <=> 1D-myo-Inositol 1,3,4-trisphosphate. ATP + 1D-myo-Inositol 1,3,4-trisphosphate <=> ADP + 1D-myo-Inositol 1,3,4,5-tetrakisphosphate (R03428, EC 2.7.1.159). Catalysed by inositol-1,3,4-trisphosphate 5/6-kinase / inositol-tetrakisphosphate 1-kinase: ITPK1.
  D-myo-Inositol 1,4,5-trisphosphate <=> 1D-myo-Inositol 1,4,5,6-tetrakisphosphate. ATP + D-myo-Inositol 1,4,5-trisphosphate <=> ADP + 1D-myo-Inositol 1,4,5,6-tetrakisphosphate (R05800, EC 2.7.1.151). Catalysed by inositol-polyphosphate multikinase: IPMK.
  1D-myo-Inositol 1,4,5,6-tetrakisphosphate <=> 1D-myo-Inositol 1,3,4,5,6-pentakisphosphate. ATP + 1D-myo-Inositol 1,4,5,6-tetrakisphosphate <=> ADP + 1D-myo-Inositol 1,3,4,5,6-pentakisphosphate (R05801, EC 2.7.1.151). Catalysed by inositol-polyphosphate multikinase: IPMK.
  Putrescine <=> 4-Aminobutyraldehyde. Putrescine + Oxygen + H2O <=> 4-Aminobutyraldehyde + Ammonia + Hydrogen peroxide (R01151, EC 1.4.3.22). Catalysed by diamine oxidase: AOC1.
  4-Aminobutyraldehyde <=> 4-Aminobutanoate. 4-Aminobutyraldehyde + NADP+ + H2O <=> 4-Aminobutanoate + NADPH + H+ (R01986, EC 1.2.1.3). Catalysed by aldehyde dehydrogenase (NAD+): 120507694, ALDH3A2, ALDH2; aldehyde dehydrogenase family 9 member A1: ALDH9A1; aldehyde dehydrogenase family 7 member A1: ALDH7A1.
  4-Aminobutyraldehyde <=> 4-Aminobutanoate. 4-Aminobutyraldehyde + NAD+ + H2O <=> 4-Aminobutanoate + NADH + H+ (R02549, EC 1.2.1.3). Catalysed by aldehyde dehydrogenase (NAD+): 120507694, ALDH3A2, ALDH2; aldehyde dehydrogenase family 9 member A1: ALDH9A1; aldehyde dehydrogenase family 7 member A1: ALDH7A1.
  N-Methylputrescine <=> 1-Methylpyrrolinium. N-Methylputrescine + Oxygen + H+ <=> 1-Methylpyrrolinium + Hydrogen peroxide + Ammonia (R04027, EC 1.4.3.21). Catalysed by primary-amine oxidase: 120496609.
  Putrescine <=> N-Acetylputrescine. Acetyl-CoA + Putrescine <=> CoA + N-Acetylputrescine (R01154, EC 2.3.1.57). Catalysed by diamine N-acetyltransferase: SAT1 (120504625).
  Spermidine <=> Spermine. S-Adenosylmethioninamine + Spermidine <=> 5'-Methylthioadenosine + Spermine (R02869, EC 2.5.1.22). Catalysed by spermine synthase: SMS (120504616).
  5-Hydroxy-L-tryptophan <=> 5-Hydroxy-N-formylkynurenine. 5-Hydroxy-L-tryptophan + Oxygen <=> 5-Hydroxy-N-formylkynurenine (R02702, EC 1.13.11.52). Catalysed by indoleamine 2,3-dioxygenase: 120505687.
  5-Hydroxy-N-formylkynurenine <=> 5-Hydroxykynurenine. 5-Hydroxy-N-formylkynurenine + H2O <=> 5-Hydroxykynurenine + Formate (R04911, EC 3.5.1.9). Catalysed by arylformamidase: AFMID.
  L-Noradrenaline <=> 3,4-Dihydroxymandelaldehyde. L-Noradrenaline + H2O + Oxygen <=> 3,4-Dihydroxymandelaldehyde + Ammonia + Hydrogen peroxide (R02532, EC 1.4.3.4). Catalysed by monoamine oxidase: MAOB, 120511861.
  3,4-Dihydroxymandelaldehyde <=> L-Adrenaline. L-Adrenaline + H2O + Oxygen <=> 3,4-Dihydroxymandelaldehyde + Methylamine + Hydrogen peroxide (R02919, EC 1.4.3.4). Catalysed by monoamine oxidase: MAOB, 120511861.
  L-Adrenaline <=> L-Metanephrine. S-Adenosyl-L-methionine + L-Adrenaline <=> S-Adenosyl-L-homocysteine + L-Metanephrine (R02920, EC 2.1.1.6). Catalysed by catechol O-methyltransferase: 120500060, COMT.
  L-Metanephrine <=> 3-Methoxy-4-hydroxyphenylglycolaldehyde. L-Metanephrine + H2O + Oxygen <=> 3-Methoxy-4-hydroxyphenylglycolaldehyde + Hydrogen peroxide + Methylamine (R04894, EC 1.4.3.4). Catalysed by monoamine oxidase: MAOB, 120511861.
  3-Methoxy-4-hydroxyphenylglycolaldehyde <=> 3-Methoxy-4-hydroxymandelate. 3-Methoxy-4-hydroxyphenylglycolaldehyde + NAD+ + H2O <=> 3-Methoxy-4-hydroxymandelate + NADH + H+ (R04891, EC 1.2.1.5). Catalysed by aldehyde dehydrogenase (NAD(P)+): 120503654, 120503656.
  3-Methoxy-4-hydroxyphenylglycolaldehyde <=> 3-Methoxy-4-hydroxymandelate. 3-Methoxy-4-hydroxyphenylglycolaldehyde + NADP+ + H2O <=> 3-Methoxy-4-hydroxymandelate + NADPH + H+ (R04892, EC 1.2.1.5). Catalysed by aldehyde dehydrogenase (NAD(P)+): 120503654, 120503656.
  3,4-Dihydroxymandelaldehyde <=> 3,4-Dihydroxyphenylethyleneglycol. 3,4-Dihydroxyphenylethyleneglycol + NAD+ <=> 3,4-Dihydroxymandelaldehyde + NADH + H+ (R04880, EC 1.1.1.1). Catalysed by S-(hydroxymethyl)glutathione dehydrogenase / alcohol dehydrogenase: 120502848; alcohol dehydrogenase 1/7: 120498152, 120500906, 120502285, ADH1C.
  3,4-Dihydroxyphenylethyleneglycol <=> 3-Methoxy-4-hydroxyphenylethyleneglycol. S-Adenosyl-L-methionine + 3,4-Dihydroxyphenylethyleneglycol <=> S-Adenosyl-L-homocysteine + 3-Methoxy-4-hydroxyphenylethyleneglycol (R04881, EC 2.1.1.6). Catalysed by catechol O-methyltransferase: 120500060, COMT.
  3,4-Dihydroxymandelaldehyde <=> 3,4-Dihydroxymandelate. 3,4-Dihydroxymandelaldehyde + NAD+ + H2O <=> 3,4-Dihydroxymandelate + NADH + H+ (R04882, EC 1.2.1.5). Catalysed by aldehyde dehydrogenase (NAD(P)+): 120503654, 120503656.
  3,4-Dihydroxymandelate <=> 3-Methoxy-4-hydroxymandelate. S-Adenosyl-L-methionine + 3,4-Dihydroxymandelate <=> S-Adenosyl-L-homocysteine + 3-Methoxy-4-hydroxymandelate (R04887, EC 2.1.1.6). Catalysed by catechol O-methyltransferase: 120500060, COMT.
  3,4-Dihydroxymandelaldehyde <=> 3,4-Dihydroxymandelate. 3,4-Dihydroxymandelaldehyde + NADP+ + H2O <=> 3,4-Dihydroxymandelate + NADPH + H+ (R04883, EC 1.2.1.5). Catalysed by aldehyde dehydrogenase (NAD(P)+): 120503654, 120503656.
  L-Noradrenaline <=> L-Normetanephrine. S-Adenosyl-L-methionine + L-Noradrenaline <=> S-Adenosyl-L-homocysteine + L-Normetanephrine (R02534, EC 2.1.1.6). Catalysed by catechol O-methyltransferase: 120500060, COMT.
  L-Normetanephrine <=> 3-Methoxy-4-hydroxyphenylglycolaldehyde. L-Normetanephrine + H2O + Oxygen <=> 3-Methoxy-4-hydroxyphenylglycolaldehyde + Ammonia + Hydrogen peroxide (R04893, EC 1.4.3.4). Catalysed by monoamine oxidase: MAOB, 120511861.
  L-Glutamate 5-semialdehyde <=> L-Glutamate. L-Glutamate 5-semialdehyde + NAD+ + H2O <=> L-Glutamate + NADH + H+ (R00245, EC 1.2.1.88). Catalysed by 1-pyrroline-5-carboxylate dehydrogenase: ALDH4A1.
  3'-Phosphoadenylyl sulfate <=> Adenylyl sulfate. 3'-Phosphoadenylyl sulfate + H2O <=> Adenylyl sulfate + Orthophosphate (R00508, EC 3.1.3.7). Catalysed by 3'(2'), 5'-bisphosphate nucleotidase: BPNT1 (120498860); Golgi-resident PAP phosphatase: BPNT2 (120499264).
  D-Galactose <=> Galactitol. D-Galactose + NADH + H+ <=> Galactitol + NAD+ (R01093, EC 1.1.1.21). Catalysed by aldehyde reductase: 120501564, 120501565, 120501706, 120501716.
  D-Galactose <=> Galactitol. D-Galactose + NADPH + H+ <=> Galactitol + NADP+ (R01095, EC 1.1.1.21). Catalysed by aldehyde reductase: 120501564, 120501565, 120501706, 120501716.
  UDP-alpha-D-galactose <=> Lactose. UDP-alpha-D-galactose + D-Glucose <=> UDP + Lactose (R00503, EC 2.4.1.22). Catalysed by beta-1,4-galactosyltransferase 1: B4GALT1; beta-1,4-galactosyltransferase 2: B4GALT2.
  Lactose <=> alpha-D-Glucose + D-Galactose. Lactose + H2O <=> alpha-D-Glucose + D-Galactose (R01678, EC 3.2.1.108, 3.2.1.23). Catalysed by lactase-phlorizin hydrolase: LCT (120501755); beta-galactosidase: GLB1.
  Raffinose <=> Sucrose. Raffinose + H2O <=> D-Galactose + Sucrose (R01103, EC 3.2.1.22). Catalysed by alpha-galactosidase: GLA (120506164).
  Melibiose <=> D-Glucose. Melibiose + H2O <=> D-Galactose + D-Glucose (R01101, EC 3.2.1.22). Catalysed by alpha-galactosidase: GLA.
  D-Gal alpha 1->6D-Gal alpha 1->6D-Glucose <=> D-Galactose. D-Gal alpha 1->6D-Gal alpha 1->6D-Glucose + H2O <=> D-Galactose + Melibiose (R05549, EC 3.2.1.22). Catalysed by alpha-galactosidase: GLA.
  Raffinose <=> Stachyose. Stachyose + H2O <=> Raffinose + D-Galactose (R03634, EC 3.2.1.22). Catalysed by alpha-galactosidase: GLA.
  1-Alkyl-2-acylglycerol <=> 1-Alkyl-2-acylglycerophosphoethanolamine. CDP-ethanolamine + 1-Alkyl-2-acylglycerol <=> CMP + 1-Alkyl-2-acylglycerophosphoethanolamine (R06364, EC 2.7.8.1). Catalysed by ethanolaminephosphotransferase: 120499333, SELENOI; choline/ethanolamine phosphotransferase: CEPT1.
  sn-Glycerol 3-phosphate <=> Glycerone phosphate. sn-Glycerol 3-phosphate + NAD+ <=> Glycerone phosphate + NADH + H+ (R00842, EC 1.1.1.8). Catalysed by glycerol-3-phosphate dehydrogenase (NAD+): GPD1 (120500685), GPD1L (120500751), 120508458.
  sn-Glycerol 3-phosphate <=> Glycerol. ATP + Glycerol <=> ADP + sn-Glycerol 3-phosphate (R00847, EC 2.7.1.30). Catalysed by glycerol kinase: GK (120504524).
  sn-Glycerol 3-phosphate <=> Glycerone phosphate. sn-Glycerol 3-phosphate + FAD <=> Glycerone phosphate + FADH2 (R00848, EC 1.1.5.3). Catalysed by glycerol-3-phosphate dehydrogenase: GPD2 (120497327).
  Acylglycerone phosphate <=> O-Alkylglycerone phosphate. Acylglycerone phosphate + Long-chain alcohol <=> O-Alkylglycerone phosphate + Long-chain acid anion (R04311, EC 2.5.1.26). Catalysed by alkyldihydroxyacetonephosphate synthase: AGPS (120498792).
  1-Alkyl-2-acetyl-sn-glycerol <=> 2-Acetyl-1-alkyl-sn-glycero-3-phosphocholine. CDP-choline + 1-Alkyl-2-acetyl-sn-glycerol <=> CMP + 2-Acetyl-1-alkyl-sn-glycero-3-phosphocholine (R04321, EC 2.7.8.2). Catalysed by diacylglycerol cholinephosphotransferase: CHPT1; choline/ethanolamine phosphotransferase: CEPT1.
  2-Acetyl-1-alkyl-sn-glycero-3-phosphocholine <=> 1-Organyl-2-lyso-sn-glycero-3-phosphocholine. Acetyl-CoA + 1-Organyl-2-lyso-sn-glycero-3-phosphocholine <=> CoA + 2-Acetyl-1-alkyl-sn-glycero-3-phosphocholine (R03437, EC 2.3.1.67). Catalysed by lysophosphatidylcholine acyltransferase / lyso-PAF acetyltransferase: LPCAT1 (120502980), LPCAT2 (120508086).

Name of this pathway: Metabolic pathways - Passer montanus (Eurasian tree sparrow)
KEGG pathway pmoa01100
